Shewanella_baltica_S14_bc11_testmultiplegenomes (TheMEMOLab/SalmonMicrobialGenomeAtlas_SMGA): Fatty acid synthesis
Organism: Shewanella baltica
82 reactions and 28 genes.

1. 10-methyl-3-hydroxy-dodecanoyl-ACP hydro-lyase (3HAD10M12)
   10-methyl-3-hydroxy-dodecanoyl-ACP => 10-methyl-trans-dodec-2-enoyl-ACP + Water  (cytosol)
   Genes: Shewanella_baltica_S14_bc11__testmultiplegenomes.RAST.CDS.3060 or Shewanella_baltica_S14_bc11__testmultiplegenomes.RAST.CDS.1805

2. 11-methyl-3-hydroxy-dodecanoyl-ACP hydro-lyase (3HAD11M12)
   11-methyl-3-hydroxy-dodecanoyl-ACP => 11-methyl-trans-dodec-2-enoyl-ACP + Water  (cytosol)
   Genes: Shewanella_baltica_S14_bc11__testmultiplegenomes.RAST.CDS.1805 or Shewanella_baltica_S14_bc11__testmultiplegenomes.RAST.CDS.3060

3. 3-hydroxyacyl-[acyl-carrier-protein] dehydratase (n-C12:1) (3HAD121), EC 4.2.1.61
   (R)-3-hydroxy-cis-dodec-5-enoyl-[acyl-carrier protein] => Water + trans-3-cis-5-dodecenoyl-[acyl-carrier protein]  (cytosol)
   Genes: Shewanella_baltica_S14_bc11__testmultiplegenomes.RAST.CDS.1805 or Shewanella_baltica_S14_bc11__testmultiplegenomes.RAST.CDS.3060

4. 12-methyl-3-hydroxy-tetra-decanoyl-ACP hydro-lyase (3HAD12M14)
   12-methyl-3-hydroxy-tetra-decanoyl-ACP => 12-methyl-trans-tetra-dec-2-enoyl-ACP + Water  (cytosol)
   Genes: Shewanella_baltica_S14_bc11__testmultiplegenomes.RAST.CDS.1805

5. 13-methyl-3-hydroxy-tetra-decanoyl-ACP hydro-lyase (3HAD13M14)
   13-methyl-3-hydroxy-tetra-decanoyl-ACP => 13-methyl-trans-tetra-dec-2-enoyl-ACP + Water  (cytosol)
   Genes: Shewanella_baltica_S14_bc11__testmultiplegenomes.RAST.CDS.1805

6. 3-hydroxyacyl-[acyl-carrier-protein] dehydratase (n-C14:1) (3HAD141), EC 4.2.1.61
   (R)-3-hydroxy-cis-myristol-7-eoyl-[acyl-carrier protein] => Water + trans-3-cis-7-myristoleoyl-[acyl-carrier protein]  (cytosol)
   Genes: Shewanella_baltica_S14_bc11__testmultiplegenomes.RAST.CDS.3060 or Shewanella_baltica_S14_bc11__testmultiplegenomes.RAST.CDS.1805

7. 14-methyl-3-hydroxy-hexa-decanoyl-ACP hydro-lyase (3HAD14M16)
   14-methyl-3-hydroxy-hexa-decanoyl-ACP => 14-methyl-trans-hexa-dec-2-enoyl-ACP + Water  (cytosol)
   Genes: Shewanella_baltica_S14_bc11__testmultiplegenomes.RAST.CDS.3060 or Shewanella_baltica_S14_bc11__testmultiplegenomes.RAST.CDS.1805

8. 15-methyl-3-hydroxy-hexa-decanoyl-ACP hydro-lyase (3HAD15M16)
   15-methyl-3-hydroxy-hexa-decanoyl-ACP => 15-methyl-trans-hexa-dec-2-enoyl-ACP + Water  (cytosol)
   Genes: Shewanella_baltica_S14_bc11__testmultiplegenomes.RAST.CDS.1805 or Shewanella_baltica_S14_bc11__testmultiplegenomes.RAST.CDS.3060

9. 3-hydroxyacyl-[acyl-carrier-protein] dehydratase (n-C16:1) (3HAD161), EC 4.2.1.61
   (R)-3-hydroxy-cis-palm-9-eoyl-[acyl-carrier protein] => Water + trans-3-cis-9-palmitoleoyl-[acyl-carrier protein]  (cytosol)
   Genes: Shewanella_baltica_S14_bc11__testmultiplegenomes.RAST.CDS.1805

10. 3-hydroxyacyl-[acyl-carrier-protein] dehydratase (n-C18:1) (3HAD181), EC 4.2.1.61
   (R)-3-hydroxy-cis-vacc-11-enoyl-[acyl-carrier protein] => Water + trans-3-cis-11-vacceoyl-[acyl-carrier protein]  (cytosol)
   Genes: Shewanella_baltica_S14_bc11__testmultiplegenomes.RAST.CDS.1805

11. 4-methyl-3-hydroxy-hexanoyl-ACP hydro-lyase (3HAD4M6)
   4-methyl-3-hydroxy-hexanoyl-ACP => 4-methyl-trans-hex-2-enoyl-ACP + Water  (cytosol)
   Genes: Shewanella_baltica_S14_bc11__testmultiplegenomes.RAST.CDS.3060 or Shewanella_baltica_S14_bc11__testmultiplegenomes.RAST.CDS.1805

12. 5-methyl-3-hydroxy-hexanoyl-ACP hydro-lyase (3HAD5M6)
   5-methyl-3-hydroxy-hexanoyl-ACP => 5-methyl-trans-hex-2-enoyl-ACP + Water  (cytosol)
   Genes: Shewanella_baltica_S14_bc11__testmultiplegenomes.RAST.CDS.3060 or Shewanella_baltica_S14_bc11__testmultiplegenomes.RAST.CDS.1805

13. 6-methyl-3-hydroxy-octanoyl-ACP hydro-lyase (3HAD6M8)
   6-methyl-3-hydroxy-octanoyl-ACP => 6-methyl-trans-oct-2-enoyl-ACP + Water  (cytosol)
   Genes: Shewanella_baltica_S14_bc11__testmultiplegenomes.RAST.CDS.1805

14. 7-methyl-3-hydroxy-octanoyl-ACP hydro-lyase (3HAD7M8)
   7-methyl-3-hydroxy-octanoyl-ACP => 7-methyl-trans-oct-2-enoyl-ACP + Water  (cytosol)
   Genes: Shewanella_baltica_S14_bc11__testmultiplegenomes.RAST.CDS.3060 or Shewanella_baltica_S14_bc11__testmultiplegenomes.RAST.CDS.1805

15. 8-methyl-3-hydroxy-decanoyl-ACP hydro-lyase (3HAD8M10)
   8-methyl-3-hydroxy-decanoyl-ACP => 8-methyl-trans-dec-2-enoyl-ACP + Water  (cytosol)
   Genes: Shewanella_baltica_S14_bc11__testmultiplegenomes.RAST.CDS.1805

16. 9-methyl-3-hydroxy-decanoyl-ACP hydro-lyase (3HAD9M10)
   9-methyl-3-hydroxy-decanoyl-ACP => 9-methyl-trans-dec-2-enoyl-ACP + Water  (cytosol)
   Genes: Shewanella_baltica_S14_bc11__testmultiplegenomes.RAST.CDS.1805

17. 3-oxoacyl-[acyl-carrier-protein] reductase (n-C10:0) (3OAR100), EC 1.1.1.100, 2.3.1.-, 2.3.1.85
   3-Oxodecanoyl-[acyl-carrier protein] + proton + Nicotinamide adenine dinucleotide phosphate - reduced <=> (R)-3-Hydroxydecanoyl-[acyl-carrier protein] + Nicotinamide adenine dinucleotide phosphate  (cytosol)
   Genes: Shewanella_baltica_S14_bc11__testmultiplegenomes.RAST.CDS.4249 or Shewanella_baltica_S14_bc11__testmultiplegenomes.RAST.CDS.2781

18. 3-hydroxyacyl-[acyl-carrier-protein] dehydratase (n-C10:0) (3HAD100), EC 2.3.1.-, 2.3.1.85, 2.3.1.86
   (R)-3-Hydroxydecanoyl-[acyl-carrier protein] => Water + trans-Dec-2-enoyl-[acyl-carrier protein]  (cytosol)
   Genes: Shewanella_baltica_S14_bc11__testmultiplegenomes.RAST.CDS.1805

19. enoyl-[acyl-carrier-protein] reductase (NADH) (n-C10:0) (EAR100x), EC 2.3.1.-
   proton + Nicotinamide adenine dinucleotide - reduced + trans-Dec-2-enoyl-[acyl-carrier protein] => Decanoyl-ACP (n-C10:0ACP) + Nicotinamide adenine dinucleotide  (cytosol)
   Genes: Shewanella_baltica_S14_bc11__testmultiplegenomes.RAST.CDS.2904

20. 3-oxoacyl-[acyl-carrier-protein] synthase (n-C12:0) (3OAS120), EC 2.3.1.86
   Decanoyl-ACP (n-C10:0ACP) + proton + Malonyl-[acyl-carrier protein] => 3-Oxododecanoyl-[acyl-carrier protein] + acyl carrier protein + Carbon dioxide  (cytosol)
   Genes: Shewanella_baltica_S14_bc11__testmultiplegenomes.RAST.CDS.1704 or Shewanella_baltica_S14_bc11__testmultiplegenomes.RAST.CDS.1612 or Shewanella_baltica_S14_bc11__testmultiplegenomes.RAST.CDS.2779 or Shewanella_baltica_S14_bc11__testmultiplegenomes.RAST.CDS.4247 or Shewanella_baltica_S14_bc11__testmultiplegenomes.RAST.CDS.4233

21. 3-oxoacyl-[acyl-carrier-protein] reductase (n-C12:0) (3OAR120), EC 1.1.1.100, 2.3.1.-, 2.3.1.85
   3-Oxododecanoyl-[acyl-carrier protein] + proton + Nicotinamide adenine dinucleotide phosphate - reduced <=> (R)-3-Hydroxydodecanoyl-[acyl-carrier protein] + Nicotinamide adenine dinucleotide phosphate  (cytosol)
   Genes: Shewanella_baltica_S14_bc11__testmultiplegenomes.RAST.CDS.2781

22. 3-hydroxyacyl-[acyl-carrier-protein] dehydratase (n-C12:0) (3HAD120), EC 2.3.1.-, 2.3.1.85, 2.3.1.86
   (R)-3-Hydroxydodecanoyl-[acyl-carrier protein] => Water + trans-Dodec-2-enoyl-[acyl-carrier protein]  (cytosol)
   Genes: Shewanella_baltica_S14_bc11__testmultiplegenomes.RAST.CDS.3060 or Shewanella_baltica_S14_bc11__testmultiplegenomes.RAST.CDS.1805

23. enoyl-[acyl-carrier-protein] reductase (NADH) (n-C12:0) (EAR120x), EC 2.3.1.-
   proton + Nicotinamide adenine dinucleotide - reduced + trans-Dodec-2-enoyl-[acyl-carrier protein] => Dodecanoyl-ACP (n-C12:0ACP) + Nicotinamide adenine dinucleotide  (cytosol)
   Genes: Shewanella_baltica_S14_bc11__testmultiplegenomes.RAST.CDS.2904

24. 3-oxoacyl-[acyl-carrier-protein] synthase (n-C14:0) (3OAS140), EC 2.3.1.86
   Dodecanoyl-ACP (n-C12:0ACP) + proton + Malonyl-[acyl-carrier protein] => 3-Oxotetradecanoyl-[acyl-carrier protein] + acyl carrier protein + Carbon dioxide  (cytosol)
   Genes: Shewanella_baltica_S14_bc11__testmultiplegenomes.RAST.CDS.1704 or Shewanella_baltica_S14_bc11__testmultiplegenomes.RAST.CDS.1612 or Shewanella_baltica_S14_bc11__testmultiplegenomes.RAST.CDS.2779 or Shewanella_baltica_S14_bc11__testmultiplegenomes.RAST.CDS.4247 or Shewanella_baltica_S14_bc11__testmultiplegenomes.RAST.CDS.4233

25. 3-oxoacyl-[acyl-carrier-protein] reductase (n-C14:0) (3OAR140), EC 1.1.1.100, 2.3.1.-, 2.3.1.85
   3-Oxotetradecanoyl-[acyl-carrier protein] + proton + Nicotinamide adenine dinucleotide phosphate - reduced <=> (R)-3-Hydroxytetradecanoyl-[acyl-carrier protein] + Nicotinamide adenine dinucleotide phosphate  (cytosol)
   Genes: Shewanella_baltica_S14_bc11__testmultiplegenomes.RAST.CDS.2781

26. 3-hydroxyacyl-[acyl-carrier-protein] dehydratase (n-C14:0) (3HAD140), EC 2.3.1.-, 2.3.1.85, 2.3.1.86
   (R)-3-Hydroxytetradecanoyl-[acyl-carrier protein] => Water + trans-Tetradec-2-enoyl-[acyl-carrier protein]  (cytosol)
   Genes: Shewanella_baltica_S14_bc11__testmultiplegenomes.RAST.CDS.1805

27. enoyl-[acyl-carrier-protein] reductase (NADH) (n-C14:0) (EAR140x), EC 2.3.1.-
   proton + Nicotinamide adenine dinucleotide - reduced + trans-Tetradec-2-enoyl-[acyl-carrier protein] => Myristoyl-ACP (n-C14:0ACP) + Nicotinamide adenine dinucleotide  (cytosol)
   Genes: Shewanella_baltica_S14_bc11__testmultiplegenomes.RAST.CDS.2904

28. 3-oxoacyl-[acyl-carrier-protein] synthase (n-C16:0) (3OAS160), EC 2.3.1.86
   proton + Malonyl-[acyl-carrier protein] + Myristoyl-ACP (n-C14:0ACP) => 3-Oxohexadecanoyl-[acyl-carrier protein] + acyl carrier protein + Carbon dioxide  (cytosol)
   Genes: Shewanella_baltica_S14_bc11__testmultiplegenomes.RAST.CDS.1704 or Shewanella_baltica_S14_bc11__testmultiplegenomes.RAST.CDS.1612 or Shewanella_baltica_S14_bc11__testmultiplegenomes.RAST.CDS.4250 or Shewanella_baltica_S14_bc11__testmultiplegenomes.RAST.CDS.2779 or Shewanella_baltica_S14_bc11__testmultiplegenomes.RAST.CDS.4247 or Shewanella_baltica_S14_bc11__testmultiplegenomes.RAST.CDS.4233

29. 3-oxoacyl-[acyl-carrier-protein] reductase (n-C16:0) (3OAR160), EC 1.1.1.100, 2.3.1.-, 2.3.1.85
   3-Oxohexadecanoyl-[acyl-carrier protein] + proton + Nicotinamide adenine dinucleotide phosphate - reduced <=> R-3-hydroxypalmitoyl-[acyl-carrier protein] + Nicotinamide adenine dinucleotide phosphate  (cytosol)
   Genes: Shewanella_baltica_S14_bc11__testmultiplegenomes.RAST.CDS.4249 or Shewanella_baltica_S14_bc11__testmultiplegenomes.RAST.CDS.2781

30. 3-hydroxyacyl-[acyl-carrier-protein] dehydratase (n-C16:0) (3HAD160), EC 2.3.1.-, 2.3.1.85, 2.3.1.86
   R-3-hydroxypalmitoyl-[acyl-carrier protein] => Water + trans-Hexadec-2-enoyl-[acyl-carrier protein]  (cytosol)
   Genes: Shewanella_baltica_S14_bc11__testmultiplegenomes.RAST.CDS.3060 or Shewanella_baltica_S14_bc11__testmultiplegenomes.RAST.CDS.1805

31. enoyl-[acyl-carrier-protein] reductase (NADH) (n-C16:0) (EAR160x), EC 1.3.1.9
   proton + Nicotinamide adenine dinucleotide - reduced + trans-Hexadec-2-enoyl-[acyl-carrier protein] => Nicotinamide adenine dinucleotide + Palmitoyl-ACP (n-C16:0ACP)  (cytosol)
   Genes: Shewanella_baltica_S14_bc11__testmultiplegenomes.RAST.CDS.2904

32. 3-oxoacyl-[acyl-carrier-protein] synthase (n-C18:0) (3OAS180), EC 2.3.1.41
   proton + Malonyl-[acyl-carrier protein] + Palmitoyl-ACP (n-C16:0ACP) => 3-Oxooctadecanoyl-[acyl-carrier protein] + acyl carrier protein + Carbon dioxide  (cytosol)
   Genes: Shewanella_baltica_S14_bc11__testmultiplegenomes.RAST.CDS.1704 or Shewanella_baltica_S14_bc11__testmultiplegenomes.RAST.CDS.1612 or Shewanella_baltica_S14_bc11__testmultiplegenomes.RAST.CDS.2779 or Shewanella_baltica_S14_bc11__testmultiplegenomes.RAST.CDS.4247 or Shewanella_baltica_S14_bc11__testmultiplegenomes.RAST.CDS.4233

33. 3-oxoacyl-[acyl-carrier-protein] reductase (n-C18:0) (3OAR180), EC 1.1.1.100
   3-Oxooctadecanoyl-[acyl-carrier protein] + proton + Nicotinamide adenine dinucleotide phosphate - reduced <=> (R)-3-Hydroxyoctadecanoyl-[acyl-carrier protein] + Nicotinamide adenine dinucleotide phosphate  (cytosol)
   Genes: Shewanella_baltica_S14_bc11__testmultiplegenomes.RAST.CDS.2781

34. 3-hydroxyacyl-[acyl-carrier-protein] dehydratase (n-C18:0) (3HAD180), EC 2.3.1.-, 4.2.1.-, 4.2.1.61
   (R)-3-Hydroxyoctadecanoyl-[acyl-carrier protein] => Water + trans-octadec-2-enoyl-[acyl-carrier protein]  (cytosol)
   Genes: Shewanella_baltica_S14_bc11__testmultiplegenomes.RAST.CDS.3060

35. acyl-[acyl-carrier-protein] synthetase  (n-C14:1) (AACPS2), EC 6.2.1.20
   acyl carrier protein + ATP + tetradecenoate (n-C14:1) => AMP + Diphosphate + cis-tetradec-7-enoyl-[acyl-carrier protein] (n-C14:1)  (cytosol)
   Genes: Shewanella_baltica_S14_bc11__testmultiplegenomes.RAST.CDS.2780 or Shewanella_baltica_S14_bc11__testmultiplegenomes.RAST.CDS.4235 or Shewanella_baltica_S14_bc11__testmultiplegenomes.RAST.CDS.4236

36. acyl-[acyl-carrier-protein] synthetase  (n-C16:0) (AACPS3), EC 6.2.1.20
   acyl carrier protein + ATP + Hexadecanoate (n-C16:0) => AMP + Palmitoyl-ACP (n-C16:0ACP) + Diphosphate  (cytosol)
   Genes: Shewanella_baltica_S14_bc11__testmultiplegenomes.RAST.CDS.185

37. acyl-[acyl-carrier-protein] synthetase  (n-C16:1) (AACPS4)
   acyl carrier protein + ATP + Hexadecenoate (n-C16:1) => AMP + cis-hexadec-9-enoyl-[acyl-carrier protein] (n-C16:1) + Diphosphate  (cytosol)
   Genes: Shewanella_baltica_S14_bc11__testmultiplegenomes.RAST.CDS.185 or (Shewanella_baltica_S14_bc11__testmultiplegenomes.RAST.CDS.2780 or Shewanella_baltica_S14_bc11__testmultiplegenomes.RAST.CDS.4235 or Shewanella_baltica_S14_bc11__testmultiplegenomes.RAST.CDS.4236)

38. acyl-[acyl-carrier-protein] synthetase  (n-C12:0) (AACPS7), EC 6.2.1.
   acyl carrier protein + ATP + laurate => AMP + Dodecanoyl-ACP (n-C12:0ACP) + Diphosphate  (cytosol)
   Genes: (Shewanella_baltica_S14_bc11__testmultiplegenomes.RAST.CDS.4236 or Shewanella_baltica_S14_bc11__testmultiplegenomes.RAST.CDS.2780 or Shewanella_baltica_S14_bc11__testmultiplegenomes.RAST.CDS.4235) or Shewanella_baltica_S14_bc11__testmultiplegenomes.RAST.CDS.185

39. acyl-[acyl-carrier-protein] synthetase  (n-C10:0) (AACPS8), EC 6.2.1.20
   acyl carrier protein + ATP + Decanoate (n-C10:0) => AMP + Decanoyl-ACP (n-C10:0ACP) + Diphosphate  (cytosol)
   Genes: Shewanella_baltica_S14_bc11__testmultiplegenomes.RAST.CDS.185 or (Shewanella_baltica_S14_bc11__testmultiplegenomes.RAST.CDS.4235 or Shewanella_baltica_S14_bc11__testmultiplegenomes.RAST.CDS.2780 or Shewanella_baltica_S14_bc11__testmultiplegenomes.RAST.CDS.4236)

40. acyl-[acyl-carrier-protein] synthetase  (n-C8:0) (AACPS9), EC 6.2.1.
   acyl carrier protein + ATP + octanoate (n-C8:0) => AMP + Octanoyl-ACP (n-C8:0ACP) + Diphosphate  (cytosol)
   Genes: Shewanella_baltica_S14_bc11__testmultiplegenomes.RAST.CDS.185

41. acyl-CoA dehydrogenase (hexanoyl-CoA) (ACOAD2f), EC 1.3.99.3
   Flavin adenine dinucleotide oxidized + Hexanoyl-CoA (n-C6:0CoA) <=> Flavin adenine dinucleotide reduced + trans-Hex-2-enoyl-CoA  (cytosol)
   Genes: Shewanella_baltica_S14_bc11__testmultiplegenomes.RAST.CDS.2131 or Shewanella_baltica_S14_bc11__testmultiplegenomes.RAST.CDS.2064 or Shewanella_baltica_S14_bc11__testmultiplegenomes.RAST.CDS.2308

42. 3-hydroxyacyl-CoA dehydratase (3-hydroxyhexanoyl-CoA) (ECOAH2), EC 4.2.1.17, 4.2.1.74
   (S)-3-Hydroxyhexanoyl-CoA <=> Water + trans-Hex-2-enoyl-CoA  (cytosol)
   Genes: Shewanella_baltica_S14_bc11__testmultiplegenomes.RAST.CDS.3018 or (Shewanella_baltica_S14_bc11__testmultiplegenomes.RAST.CDS.18 or Shewanella_baltica_S14_bc11__testmultiplegenomes.RAST.CDS.3819 or Shewanella_baltica_S14_bc11__testmultiplegenomes.RAST.CDS.1596 or Shewanella_baltica_S14_bc11__testmultiplegenomes.RAST.CDS.565)

43. acyl-CoA dehydrogenase (octanoyl-CoA) (ACOAD3f), EC 1.3.3.6, 1.3.8.7, 1.3.8.8
   Flavin adenine dinucleotide oxidized + Octanoyl-CoA (n-C8:0CoA) <=> Flavin adenine dinucleotide reduced + trans-Oct-2-enoyl-CoA  (cytosol)
   Genes: Shewanella_baltica_S14_bc11__testmultiplegenomes.RAST.CDS.2131 or Shewanella_baltica_S14_bc11__testmultiplegenomes.RAST.CDS.2064

44. 3-hydroxyacyl-CoA dehydratase (3-hydroxyoctanoyl-CoA) (ECOAH3), EC 4.2.1.17, 4.2.1.74
   (S)-3-Hydroxyoctanoyl-CoA <=> Water + trans-Oct-2-enoyl-CoA  (cytosol)
   Genes: (Shewanella_baltica_S14_bc11__testmultiplegenomes.RAST.CDS.565 or Shewanella_baltica_S14_bc11__testmultiplegenomes.RAST.CDS.18 or Shewanella_baltica_S14_bc11__testmultiplegenomes.RAST.CDS.1596 or Shewanella_baltica_S14_bc11__testmultiplegenomes.RAST.CDS.3819) or Shewanella_baltica_S14_bc11__testmultiplegenomes.RAST.CDS.3018

45. acyl-CoA dehydrogenase (decanoyl-CoA) (ACOAD4f), EC 1.3.99.3
   Decanoyl-CoA (n-C10:0CoA) + Flavin adenine dinucleotide oxidized <=> trans-Dec-2-enoyl-CoA + Flavin adenine dinucleotide reduced  (cytosol)
   Genes: Shewanella_baltica_S14_bc11__testmultiplegenomes.RAST.CDS.2131 or Shewanella_baltica_S14_bc11__testmultiplegenomes.RAST.CDS.2064

46. 3-hydroxyacyl-CoA dehydratase (3-hydroxydecanoyl-CoA) (ECOAH4), EC 4.2.1.17, 4.2.1.74
   (S)-3-Hydroxydecanoyl-CoA <=> trans-Dec-2-enoyl-CoA + Water  (cytosol)
   Genes: (Shewanella_baltica_S14_bc11__testmultiplegenomes.RAST.CDS.1596 or Shewanella_baltica_S14_bc11__testmultiplegenomes.RAST.CDS.3819 or Shewanella_baltica_S14_bc11__testmultiplegenomes.RAST.CDS.18 or Shewanella_baltica_S14_bc11__testmultiplegenomes.RAST.CDS.565) or Shewanella_baltica_S14_bc11__testmultiplegenomes.RAST.CDS.3018

47. acyl-CoA dehydrogenase (dodecanoyl-CoA) (ACOAD5f), EC 1.3.3.6, 1.3.8.7, 1.3.8.8
   Dodecanoyl-CoA (n-C12:0CoA) + Flavin adenine dinucleotide oxidized <=> trans-Dodec-2-enoyl-CoA + Flavin adenine dinucleotide reduced  (cytosol)
   Genes: Shewanella_baltica_S14_bc11__testmultiplegenomes.RAST.CDS.2131

48. 3-hydroxyacyl-CoA dehydratase (3-hydroxydodecanoyl-CoA) (ECOAH5), EC 4.2.1.17, 4.2.1.74
   (S)-3-Hydroxydodecanoyl-CoA <=> trans-Dodec-2-enoyl-CoA + Water  (cytosol)
   Genes: (Shewanella_baltica_S14_bc11__testmultiplegenomes.RAST.CDS.565 or Shewanella_baltica_S14_bc11__testmultiplegenomes.RAST.CDS.1596 or Shewanella_baltica_S14_bc11__testmultiplegenomes.RAST.CDS.3819 or Shewanella_baltica_S14_bc11__testmultiplegenomes.RAST.CDS.18) or Shewanella_baltica_S14_bc11__testmultiplegenomes.RAST.CDS.3018

49. 3-hydroxyacyl-CoA dehydratase (3-hydroxyisobutyryl-CoA) (ECOAH12), EC 4.2.1.17
   2-Methylprop-2-enoyl-CoA + Water => (S)-3-Hydroxyisobutyryl-CoA  (cytosol)
   Genes: Shewanella_baltica_S14_bc11__testmultiplegenomes.RAST.CDS.1596 or Shewanella_baltica_S14_bc11__testmultiplegenomes.RAST.CDS.3819 or Shewanella_baltica_S14_bc11__testmultiplegenomes.RAST.CDS.18 or Shewanella_baltica_S14_bc11__testmultiplegenomes.RAST.CDS.565

50. 3-hydroxyacyl-CoA dehydratase (3-hydroxytetradecanoyl-CoA) (ECOAH6), EC 4.2.1.17, 4.2.1.74
   (S)-3-Hydroxytetradecanoyl-CoA <=> Water + trans-Tetradec-2-enoyl-CoA  (cytosol)
   Genes: (Shewanella_baltica_S14_bc11__testmultiplegenomes.RAST.CDS.1596 or Shewanella_baltica_S14_bc11__testmultiplegenomes.RAST.CDS.3819 or Shewanella_baltica_S14_bc11__testmultiplegenomes.RAST.CDS.18 or Shewanella_baltica_S14_bc11__testmultiplegenomes.RAST.CDS.565) or Shewanella_baltica_S14_bc11__testmultiplegenomes.RAST.CDS.3018

51. acyl-CoA dehydrogenase (tetradecanoyl-CoA) (ACOAD6f), EC 1.3.3.6, 1.3.8.7, 1.3.8.8
   Flavin adenine dinucleotide oxidized + Tetradecanoyl-CoA (n-C14:0CoA) <=> Flavin adenine dinucleotide reduced + trans-Tetradec-2-enoyl-CoA  (cytosol)
   Genes: Shewanella_baltica_S14_bc11__testmultiplegenomes.RAST.CDS.2131 or Shewanella_baltica_S14_bc11__testmultiplegenomes.RAST.CDS.2064

52. 3-hydroxyacyl-CoA dehydratase (3-hydroxyhexadecanoyl-CoA) (ECOAH7), EC 4.2.1.17, 4.2.1.74
   (S)-3-Hydroxyhexadecanoyl-CoA <=> Water + trans-Hexadec-2-enoyl-CoA  (cytosol)
   Genes: (Shewanella_baltica_S14_bc11__testmultiplegenomes.RAST.CDS.1596 or Shewanella_baltica_S14_bc11__testmultiplegenomes.RAST.CDS.3819 or Shewanella_baltica_S14_bc11__testmultiplegenomes.RAST.CDS.18 or Shewanella_baltica_S14_bc11__testmultiplegenomes.RAST.CDS.565) or Shewanella_baltica_S14_bc11__testmultiplegenomes.RAST.CDS.3018

53. acyl-CoA dehydrogenase (hexadecanoyl-CoA) (ACOAD7f), EC 1.3.3.6, 1.3.8.7, 1.3.8.8
   Flavin adenine dinucleotide oxidized + Palmitoyl-CoA (n-C16:0CoA) <=> Flavin adenine dinucleotide reduced + trans-Hexadec-2-enoyl-CoA  (cytosol)
   Genes: Shewanella_baltica_S14_bc11__testmultiplegenomes.RAST.CDS.2131 or Shewanella_baltica_S14_bc11__testmultiplegenomes.RAST.CDS.2064

54. 2-Methylprop-2-enoyl-CoA (2-Methylbut-2-enoyl-CoA) (ECOAH9)
   2-methylcrotonoyl-CoA(4-) + Water <=> (2S,3S)-3-hydroxy-2-methylbutanoyl-CoA(4-)  (cytosol)
   Genes: Shewanella_baltica_S14_bc11__testmultiplegenomes.RAST.CDS.565 or Shewanella_baltica_S14_bc11__testmultiplegenomes.RAST.CDS.1596 or Shewanella_baltica_S14_bc11__testmultiplegenomes.RAST.CDS.3819 or Shewanella_baltica_S14_bc11__testmultiplegenomes.RAST.CDS.18

55. 3-hydroxyacyl-CoA dehydrogenase (2-Methylacetoacetyl-CoA) (HACD9), EC 1.1.1.178, 1.1.1.35
   (2S,3S)-3-hydroxy-2-methylbutanoyl-CoA(4-) + Nicotinamide adenine dinucleotide <=> 2-methylacetoacetyl-CoA(4-) + proton + Nicotinamide adenine dinucleotide - reduced  (cytosol)
   Genes: Shewanella_baltica_S14_bc11__testmultiplegenomes.RAST.CDS.1596 or Shewanella_baltica_S14_bc11__testmultiplegenomes.RAST.CDS.18

56. Fatty-Acid- Coenzyme A Ligase (Tetradecanoate) (FACOAL140i)
   ATP + Coenzyme A + tetradecanoate (n-C14:0) => AMP + Diphosphate + Tetradecanoyl-CoA (n-C14:0CoA)  (cytosol)
   Genes: Shewanella_baltica_S14_bc11__testmultiplegenomes.RAST.CDS.3538 or Shewanella_baltica_S14_bc11__testmultiplegenomes.RAST.CDS.82 or Shewanella_baltica_S14_bc11__testmultiplegenomes.RAST.CDS.1761 or Shewanella_baltica_S14_bc11__testmultiplegenomes.RAST.CDS.2574 or Shewanella_baltica_S14_bc11__testmultiplegenomes.RAST.CDS.4224

57. C160 Fatty Acid Activation (FACOAL160i)
   ATP + Coenzyme A + Hexadecanoate (n-C16:0) => AMP + Palmitoyl-CoA (n-C16:0CoA) + Diphosphate  (cytosol)
   Genes: Shewanella_baltica_S14_bc11__testmultiplegenomes.RAST.CDS.2574 or Shewanella_baltica_S14_bc11__testmultiplegenomes.RAST.CDS.1761 or Shewanella_baltica_S14_bc11__testmultiplegenomes.RAST.CDS.82 or Shewanella_baltica_S14_bc11__testmultiplegenomes.RAST.CDS.3538 or Shewanella_baltica_S14_bc11__testmultiplegenomes.RAST.CDS.4224

58. Fatty-Acid- Coenzyme A Ligase (Hexadecenoate) (FACOAL161)
   ATP + Coenzyme A + Hexadecenoate (n-C16:1) <=> AMP + Hexadecenoyl-CoA (n-C16:1CoA) + Diphosphate  (cytosol)
   Genes: Shewanella_baltica_S14_bc11__testmultiplegenomes.RAST.CDS.82 or Shewanella_baltica_S14_bc11__testmultiplegenomes.RAST.CDS.1761 or Shewanella_baltica_S14_bc11__testmultiplegenomes.RAST.CDS.2574 or Shewanella_baltica_S14_bc11__testmultiplegenomes.RAST.CDS.3538 or Shewanella_baltica_S14_bc11__testmultiplegenomes.RAST.CDS.4224

59. C180 Fatty Acid Activation (FACOAL180i)
   ATP + Coenzyme A + octadecanoate (n-C18:0) => AMP + Diphosphate + Stearoyl-CoA (n-C18:0CoA)  (cytosol)
   Genes: Shewanella_baltica_S14_bc11__testmultiplegenomes.RAST.CDS.4224 or Shewanella_baltica_S14_bc11__testmultiplegenomes.RAST.CDS.3538 or Shewanella_baltica_S14_bc11__testmultiplegenomes.RAST.CDS.2574 or Shewanella_baltica_S14_bc11__testmultiplegenomes.RAST.CDS.1761 or Shewanella_baltica_S14_bc11__testmultiplegenomes.RAST.CDS.82

60. C181 Fatty Acid Activation (FACOAL181i)
   ATP + Coenzyme A + octadecenoate (n-C18:1) => AMP + Octadecenoyl-CoA (n-C18:1CoA) + Diphosphate  (cytosol)
   Genes: Shewanella_baltica_S14_bc11__testmultiplegenomes.RAST.CDS.3538 or Shewanella_baltica_S14_bc11__testmultiplegenomes.RAST.CDS.82 or Shewanella_baltica_S14_bc11__testmultiplegenomes.RAST.CDS.2574 or Shewanella_baltica_S14_bc11__testmultiplegenomes.RAST.CDS.1761 or Shewanella_baltica_S14_bc11__testmultiplegenomes.RAST.CDS.4224

61. fatty-acid--CoA ligase (ANTEISO15) (FACOALAI15)
   ATP + Coenzyme A + Fatty acid (Anteiso-C15:0) <=> fa4coa,Anteiso-C15:0 CoA Anteisopentadecanoyl-CoA + AMP + Diphosphate  (cytosol)
   Genes: Shewanella_baltica_S14_bc11__testmultiplegenomes.RAST.CDS.4224 or Shewanella_baltica_S14_bc11__testmultiplegenomes.RAST.CDS.3538 or Shewanella_baltica_S14_bc11__testmultiplegenomes.RAST.CDS.1761 or Shewanella_baltica_S14_bc11__testmultiplegenomes.RAST.CDS.2574 or Shewanella_baltica_S14_bc11__testmultiplegenomes.RAST.CDS.82

62. fatty-acid--CoA ligase (ANTEISO17) (FACOALAI17)
   ATP + Coenzyme A + Fatty acid (Anteiso-C17:0) <=> fa12coa,Anteiso-C17:0 CoA Anteisoheptadecanoyl-CoA + AMP + Diphosphate  (cytosol)
   Genes: Shewanella_baltica_S14_bc11__testmultiplegenomes.RAST.CDS.82 or Shewanella_baltica_S14_bc11__testmultiplegenomes.RAST.CDS.2574 or Shewanella_baltica_S14_bc11__testmultiplegenomes.RAST.CDS.1761 or Shewanella_baltica_S14_bc11__testmultiplegenomes.RAST.CDS.3538 or Shewanella_baltica_S14_bc11__testmultiplegenomes.RAST.CDS.4224

63. fatty-acid--CoA ligase (ISO14) (FACOALI14)
   ATP + Coenzyme A + Fatty acid (Iso-C14:0) <=> AMP + fa1coa,Iso-C14:0 CoA Isotetradecanoyl-CoA + Diphosphate  (cytosol)
   Genes: Shewanella_baltica_S14_bc11__testmultiplegenomes.RAST.CDS.4224 or Shewanella_baltica_S14_bc11__testmultiplegenomes.RAST.CDS.3538 or Shewanella_baltica_S14_bc11__testmultiplegenomes.RAST.CDS.82 or Shewanella_baltica_S14_bc11__testmultiplegenomes.RAST.CDS.1761 or Shewanella_baltica_S14_bc11__testmultiplegenomes.RAST.CDS.2574

64. fatty-acid--CoA ligase (ISO15) (FACOALI15)
   ATP + Coenzyme A + Fatty acid (Iso-C15:0) <=> AMP + fa3coa,Iso-C15:0 CoA Isopentadecanoyl-CoA + Diphosphate  (cytosol)
   Genes: Shewanella_baltica_S14_bc11__testmultiplegenomes.RAST.CDS.4224 or Shewanella_baltica_S14_bc11__testmultiplegenomes.RAST.CDS.1761 or Shewanella_baltica_S14_bc11__testmultiplegenomes.RAST.CDS.2574 or Shewanella_baltica_S14_bc11__testmultiplegenomes.RAST.CDS.82 or Shewanella_baltica_S14_bc11__testmultiplegenomes.RAST.CDS.3538

65. fatty-acid--CoA ligase (ISO16) (FACOALI16)
   ATP + Coenzyme A + Fatty acid (iso-C16:0) <=> AMP + fa6coa,Iso-C16:0 CoA Isohexadecanoyl-CoA + Diphosphate  (cytosol)
   Genes: Shewanella_baltica_S14_bc11__testmultiplegenomes.RAST.CDS.4224 or Shewanella_baltica_S14_bc11__testmultiplegenomes.RAST.CDS.82 or Shewanella_baltica_S14_bc11__testmultiplegenomes.RAST.CDS.2574 or Shewanella_baltica_S14_bc11__testmultiplegenomes.RAST.CDS.1761 or Shewanella_baltica_S14_bc11__testmultiplegenomes.RAST.CDS.3538

66. fatty-acid--CoA ligase (ISO17) (FACOALI17)
   ATP + Coenzyme A + Fatty acid (Iso-C17:0) <=> AMP + fa11coa, Iso-C17:0 CoA Isoheptadecanoyl-CoA + Diphosphate  (cytosol)
   Genes: Shewanella_baltica_S14_bc11__testmultiplegenomes.RAST.CDS.4224 or Shewanella_baltica_S14_bc11__testmultiplegenomes.RAST.CDS.3538 or Shewanella_baltica_S14_bc11__testmultiplegenomes.RAST.CDS.82 or Shewanella_baltica_S14_bc11__testmultiplegenomes.RAST.CDS.2574 or Shewanella_baltica_S14_bc11__testmultiplegenomes.RAST.CDS.1761

67. 3-hydroxyacyl-CoA dehydrogenase (acetoacetyl-CoA) (HACD1), EC 1.1.1.35
   Acetoacetyl-CoA + proton + Nicotinamide adenine dinucleotide - reduced <=> (S)-3-hydroxybutanoyl-CoA(4-) + Nicotinamide adenine dinucleotide  (cytosol)
   Genes: (Shewanella_baltica_S14_bc11__testmultiplegenomes.RAST.CDS.18 or Shewanella_baltica_S14_bc11__testmultiplegenomes.RAST.CDS.1596) or (Shewanella_baltica_S14_bc11__testmultiplegenomes.RAST.CDS.565 or Shewanella_baltica_S14_bc11__testmultiplegenomes.RAST.CDS.1596 or Shewanella_baltica_S14_bc11__testmultiplegenomes.RAST.CDS.3819 or Shewanella_baltica_S14_bc11__testmultiplegenomes.RAST.CDS.18)

68. 3-hydroxyacyl-CoA dehydratase (3-hydroxybutanoyl-CoA) (ECOAH1), EC 4.2.1.150, 4.2.1.17, 4.2.1.55
   (S)-3-hydroxybutanoyl-CoA(4-) <=> crotonoyl-CoA(4-) + Water  (cytosol)
   Genes: (Shewanella_baltica_S14_bc11__testmultiplegenomes.RAST.CDS.18 or Shewanella_baltica_S14_bc11__testmultiplegenomes.RAST.CDS.3819 or Shewanella_baltica_S14_bc11__testmultiplegenomes.RAST.CDS.1596 or Shewanella_baltica_S14_bc11__testmultiplegenomes.RAST.CDS.565) or Shewanella_baltica_S14_bc11__testmultiplegenomes.RAST.CDS.3018

69. 3-hydroxyacyl-CoA dehydrogenase (3-oxohexanoyl-CoA) (HACD2), EC 1.1.1.211, 1.1.1.35
   3-Oxohexanoyl-CoA + proton + Nicotinamide adenine dinucleotide - reduced <=> (S)-3-Hydroxyhexanoyl-CoA + Nicotinamide adenine dinucleotide  (cytosol)
   Genes: Shewanella_baltica_S14_bc11__testmultiplegenomes.RAST.CDS.1596 or Shewanella_baltica_S14_bc11__testmultiplegenomes.RAST.CDS.18

70. 3-hydroxyadipyl-CoA dehydrogenase (NADH) (HADPCOADH3), EC 1.1.1.157, 1.1.1.35
   (3S)-3-Hydroxyadipyl-CoA + Nicotinamide adenine dinucleotide => proton + Nicotinamide adenine dinucleotide - reduced + 3-Oxoadipyl-CoA  (cytosol)
   Genes: Shewanella_baltica_S14_bc11__testmultiplegenomes.RAST.CDS.1596 or Shewanella_baltica_S14_bc11__testmultiplegenomes.RAST.CDS.18

71. beta-ketoacyl-ACP synthase (KAS14), EC 2.3.1.-, 2.3.1.179, 2.3.1.180
   Acetyl-ACP + proton + Malonyl-[acyl-carrier protein] => acyl carrier protein + Acetoacetyl-ACP + Carbon dioxide  (cytosol)
   Genes: Shewanella_baltica_S14_bc11__testmultiplegenomes.RAST.CDS.1704 or Shewanella_baltica_S14_bc11__testmultiplegenomes.RAST.CDS.1612 or Shewanella_baltica_S14_bc11__testmultiplegenomes.RAST.CDS.4250 or Shewanella_baltica_S14_bc11__testmultiplegenomes.RAST.CDS.2779 or Shewanella_baltica_S14_bc11__testmultiplegenomes.RAST.CDS.4247 or Shewanella_baltica_S14_bc11__testmultiplegenomes.RAST.CDS.4233

72. 3-oxoacyl-[acyl-carrier-protein] reductase (n-C4:0) (3OAR40), EC 1.1.1.100
   Acetoacetyl-ACP + proton + Nicotinamide adenine dinucleotide phosphate - reduced <=> (3R)-3-Hydroxyacyl-[acyl-carrier protein] + Nicotinamide adenine dinucleotide phosphate  (cytosol)
   Genes: Shewanella_baltica_S14_bc11__testmultiplegenomes.RAST.CDS.4249 or Shewanella_baltica_S14_bc11__testmultiplegenomes.RAST.CDS.2781

73. 3-hydroxyacyl-[acyl-carrier-protein] dehydratase (n-C4:0) (3HAD40), EC 4.2.1.58
   (3R)-3-Hydroxyacyl-[acyl-carrier protein] => But-2-enoyl-[acyl-carrier protein] + Water  (cytosol)
   Genes: Shewanella_baltica_S14_bc11__testmultiplegenomes.RAST.CDS.1805

74. enoyl-[acyl-carrier-protein] reductase (NADH) (n-C4:0) (EAR40x), EC 2.3.1.-
   But-2-enoyl-[acyl-carrier protein] + proton + Nicotinamide adenine dinucleotide - reduced => Butyryl-ACP (n-C4:0ACP) + Nicotinamide adenine dinucleotide  (cytosol)
   Genes: Shewanella_baltica_S14_bc11__testmultiplegenomes.RAST.CDS.2904

75. 3-oxoacyl-[acyl-carrier-protein] synthase (n-C6:0) (3OAS60), EC 2.3.1.86
   Butyryl-ACP (n-C4:0ACP) + proton + Malonyl-[acyl-carrier protein] => 3-Oxohexanoyl-[acyl-carrier protein] + acyl carrier protein + Carbon dioxide  (cytosol)
   Genes: Shewanella_baltica_S14_bc11__testmultiplegenomes.RAST.CDS.1704 or Shewanella_baltica_S14_bc11__testmultiplegenomes.RAST.CDS.1612 or Shewanella_baltica_S14_bc11__testmultiplegenomes.RAST.CDS.4250 or Shewanella_baltica_S14_bc11__testmultiplegenomes.RAST.CDS.2779 or Shewanella_baltica_S14_bc11__testmultiplegenomes.RAST.CDS.4247 or Shewanella_baltica_S14_bc11__testmultiplegenomes.RAST.CDS.4233

76. 3-oxoacyl-[acyl-carrier-protein] reductase (n-C6:0) (3OAR60), EC 1.1.1.100, 2.3.1.-, 2.3.1.85
   3-Oxohexanoyl-[acyl-carrier protein] + proton + Nicotinamide adenine dinucleotide phosphate - reduced <=> (R)-3-Hydroxyhexanoyl-[acyl-carrier protein] + Nicotinamide adenine dinucleotide phosphate  (cytosol)
   Genes: Shewanella_baltica_S14_bc11__testmultiplegenomes.RAST.CDS.4249 or Shewanella_baltica_S14_bc11__testmultiplegenomes.RAST.CDS.2781

77. 3-hydroxyacyl-[acyl-carrier-protein] dehydratase (n-C6:0) (3HAD60), EC 2.3.1.-, 2.3.1.85, 2.3.1.86
   (R)-3-Hydroxyhexanoyl-[acyl-carrier protein] => Water + trans-Hex-2-enoyl-[acyl-carrier protein]  (cytosol)
   Genes: Shewanella_baltica_S14_bc11__testmultiplegenomes.RAST.CDS.3060 or Shewanella_baltica_S14_bc11__testmultiplegenomes.RAST.CDS.1805

78. enoyl-[acyl-carrier-protein] reductase (NADH) (n-C6:0) (EAR60x), EC 2.3.1.-
   proton + Nicotinamide adenine dinucleotide - reduced + trans-Hex-2-enoyl-[acyl-carrier protein] => Hexanoyl-ACP (n-C6:0ACP) + Nicotinamide adenine dinucleotide  (cytosol)
   Genes: Shewanella_baltica_S14_bc11__testmultiplegenomes.RAST.CDS.2904

79. 3-oxoacyl-[acyl-carrier-protein] synthase (n-C8:0) (3OAS80), EC 2.3.1.86
   proton + Hexanoyl-ACP (n-C6:0ACP) + Malonyl-[acyl-carrier protein] => 3-Oxooctanoyl-[acyl-carrier protein] + acyl carrier protein + Carbon dioxide  (cytosol)
   Genes: Shewanella_baltica_S14_bc11__testmultiplegenomes.RAST.CDS.1704 or Shewanella_baltica_S14_bc11__testmultiplegenomes.RAST.CDS.1612 or Shewanella_baltica_S14_bc11__testmultiplegenomes.RAST.CDS.4250 or Shewanella_baltica_S14_bc11__testmultiplegenomes.RAST.CDS.2779 or Shewanella_baltica_S14_bc11__testmultiplegenomes.RAST.CDS.4247 or Shewanella_baltica_S14_bc11__testmultiplegenomes.RAST.CDS.4233

80. 3-oxoacyl-[acyl-carrier-protein] reductase (n-C8:0) (3OAR80), EC 1.1.1.100, 2.3.1.-, 2.3.1.85
   3-Oxooctanoyl-[acyl-carrier protein] + proton + Nicotinamide adenine dinucleotide phosphate - reduced <=> (R)-3-Hydroxyoctanoyl-[acyl-carrier protein] + Nicotinamide adenine dinucleotide phosphate  (cytosol)
   Genes: Shewanella_baltica_S14_bc11__testmultiplegenomes.RAST.CDS.4249 or Shewanella_baltica_S14_bc11__testmultiplegenomes.RAST.CDS.2781

81. 3-hydroxyacyl-[acyl-carrier-protein] dehydratase (n-C8:0) (3HAD80), EC 2.3.1.-, 2.3.1.85, 2.3.1.86
   (R)-3-Hydroxyoctanoyl-[acyl-carrier protein] => Water + trans-Oct-2-enoyl-[acyl-carrier protein]  (cytosol)
   Genes: Shewanella_baltica_S14_bc11__testmultiplegenomes.RAST.CDS.3060 or Shewanella_baltica_S14_bc11__testmultiplegenomes.RAST.CDS.1805

82. enoyl-[acyl-carrier-protein] reductase (NADH) (n-C8:0) (EAR80x), EC 2.3.1.-
   proton + Nicotinamide adenine dinucleotide - reduced + trans-Oct-2-enoyl-[acyl-carrier protein] => Nicotinamide adenine dinucleotide + Octanoyl-ACP (n-C8:0ACP)  (cytosol)
   Genes: Shewanella_baltica_S14_bc11__testmultiplegenomes.RAST.CDS.2904

Genes: Shewanella_baltica_S14_bc11__testmultiplegenomes.RAST.CDS.1805, Shewanella_baltica_S14_bc11__testmultiplegenomes.RAST.CDS.3060, Shewanella_baltica_S14_bc11__testmultiplegenomes.RAST.CDS.4249, Shewanella_baltica_S14_bc11__testmultiplegenomes.RAST.CDS.2781, Shewanella_baltica_S14_bc11__testmultiplegenomes.RAST.CDS.1704, Shewanella_baltica_S14_bc11__testmultiplegenomes.RAST.CDS.1612, Shewanella_baltica_S14_bc11__testmultiplegenomes.RAST.CDS.2779, Shewanella_baltica_S14_bc11__testmultiplegenomes.RAST.CDS.4247, Shewanella_baltica_S14_bc11__testmultiplegenomes.RAST.CDS.4233, Shewanella_baltica_S14_bc11__testmultiplegenomes.RAST.CDS.4250, Shewanella_baltica_S14_bc11__testmultiplegenomes.RAST.CDS.2780, Shewanella_baltica_S14_bc11__testmultiplegenomes.RAST.CDS.4235, Shewanella_baltica_S14_bc11__testmultiplegenomes.RAST.CDS.4236, Shewanella_baltica_S14_bc11__testmultiplegenomes.RAST.CDS.185, Shewanella_baltica_S14_bc11__testmultiplegenomes.RAST.CDS.2131, Shewanella_baltica_S14_bc11__testmultiplegenomes.RAST.CDS.2064, Shewanella_baltica_S14_bc11__testmultiplegenomes.RAST.CDS.2308, Shewanella_baltica_S14_bc11__testmultiplegenomes.RAST.CDS.2904, Shewanella_baltica_S14_bc11__testmultiplegenomes.RAST.CDS.18, Shewanella_baltica_S14_bc11__testmultiplegenomes.RAST.CDS.3819, Shewanella_baltica_S14_bc11__testmultiplegenomes.RAST.CDS.1596, Shewanella_baltica_S14_bc11__testmultiplegenomes.RAST.CDS.565, Shewanella_baltica_S14_bc11__testmultiplegenomes.RAST.CDS.3018, Shewanella_baltica_S14_bc11__testmultiplegenomes.RAST.CDS.3538, Shewanella_baltica_S14_bc11__testmultiplegenomes.RAST.CDS.82, Shewanella_baltica_S14_bc11__testmultiplegenomes.RAST.CDS.1761, Shewanella_baltica_S14_bc11__testmultiplegenomes.RAST.CDS.2574, Shewanella_baltica_S14_bc11__testmultiplegenomes.RAST.CDS.4224